AGORA2 Paenibacillus sp HGF5: Drug metabolism
Organism: Paenibacillus sp HGF5
6 reactions and 9 genes.
Reactions are grouped by the subsystem they have in other AGORA2 strains.

reaction | equation | compartment | EC | gene rule | PMID
CAP_NR: Chloramphenicol Microbiota nitroreduction | Chloramphenicol + H+ + NADPH <-> H2O + NADP+ + Nitrosochloramphenicol | cytoplasm | - | 908341.3.2960.peg or 908341.3.3876.peg or 908341.3.5504.peg | -
CZP_NR: Clonazepam Microbiota nitroreduction | Clonazepam + 3 H+ + 3 NADPH <-> 7-Aminoclonazepam + 2 H2O + 3 NADP+ | cytoplasm | - | 908341.3.2960.peg or 908341.3.3876.peg or 908341.3.5504.peg | -
DFDCYTDD: Cytidine Deaminase (Gemcitabine) | Gemcitabine + H2O + H+ -> 2,2-Difluorodeoxyuridine + Ammonium | cytoplasm | - | 908341.3.1478.peg | -
FCSND: Cytosine Deaminase (5-Fluorocytosine) | 5-Fluorocytosine + H2O + H+ -> 5-Fluorouracil + Ammonium | cytoplasm | - | 908341.3.1683.peg or 908341.3.3508.peg or 908341.3.5847.peg | -
GALASE_LACTLe: B-Galactosidase (Lactulose), Extracellular | H2O + Lactulose -> D-Fructose + D-Galactose | extracellular | - | 908341.3.3672_9.peg or 908341.3.3993_9.peg | -
NZP_NR: Nitrazepam Microbiota nitroreduction | 3 H+ + 3 NADPH + Nitrazepam, Benzalin, Neozepam <-> 7-Amino Nitrozepam + 2 H2O + 3 NADP+ | cytoplasm | - | 908341.3.2960.peg or 908341.3.3876.peg or 908341.3.5504.peg | -

Genes: 908341.3.2960.peg, 908341.3.3876.peg, 908341.3.5504.peg, 908341.3.1478.peg, 908341.3.1683.peg, 908341.3.3508.peg, 908341.3.5847.peg, 908341.3.3672_9.peg, 908341.3.3993_9.peg